AGORA2 Cutibacterium acnes HL027PA1: CoA synthesis
Organism: Cutibacterium acnes HL027PA1
10 reactions and 11 genes.

- 2-Dehydropantoate ⇌ 3-methyl-2-oxobutanoate + formaldehyde in the cytosol. 2 dehydropantoate formaldehyde lyase 3 methyl 2 oxobutanoate forming, encoded by HMPREF9609_RS10710. MetaNetX MNXR7147.
- apoprotein + CoA → acyl carrier protein + H+ + adenosine 3,5-bismonophosphate(4-) in the cytosol. acyl-carrier protein synthase (EC 2.7.8.7), encoded by HMPREF9609_RS10935 or (HMPREF9609_RS09640 or WP_002516208.1). MetaNetX MNXR81542.
- 2-Dehydropantoate + H+ + NADPH → NADP+ + (R)-Pantoate in the cytosol. 2-dehydropantoate 2-reductase (EC 1.1.1.169), encoded by 765111.3.1070.peg.
- ATP + (R)-Pantothenate → D-4-Phosphopantothenate + ADP + H+ in the cytosol. Pantothenate Kinase (EC 2.7.1.33), encoded by 765111.3.98_7.peg. Rhea 16376; KEGG R03018; MetaNetX MNXR103050.
- D-4-Phosphopantothenate + ATP + L-cysteine → N-((R)-4-Phosphopantothenoyl)-L-cysteine + AMP + H+ + Diphosphate in the cytosol. Phosphopantothenate-Cysteine Ligase (EC 6.3.2.-, 6.3.2.5), encoded by HMPREF9609_RS05410. Rhea 25159; KEGG R04230; MetaNetX MNXR103120.
- N-((R)-4-Phosphopantothenoyl)-L-cysteine + H+ → CO2 + Pantetheine 4-phosphate in the cytosol. Phosphopantothenoylcysteine Decarboxylase (EC 4.1.1.36), encoded by 765111.3.1286.peg. Rhea 16796; KEGG R03269; MetaNetX MNXR103098.
- ATP + H+ + Pantetheine 4-phosphate → Dephospho-CoA + Diphosphate in the cytosol. Phosphopantetheine Adenylyltransferase (Ec 2.7.7.3), encoded by 765111.3.1137_16.peg or 765111.3.2301_15.peg. MetaNetX MNXR4514.
- ATP + Dephospho-CoA → ADP + CoA + H+ in the cytosol. Dephospho Coenzyme A Kinase (EC 2.7.1.24), encoded by 765111.3.875_12.peg. Rhea 18248; KEGG R00130; MetaNetX MNXR97762.
- ATP + pantetheine ⇌ ADP + H+ + Pantetheine 4-phosphate in the cytosol. ATP:Pantothenate 4-Phosphotransferase (EC 2.7.1.33), encoded by 765111.3.98_7.peg. MetaNetX MNXR5843.
- D-4-Phosphopantothenate + CTP + L-cysteine → N-((R)-4-Phosphopantothenoyl)-L-cysteine + CMP + H+ + Diphosphate in the cytosol. (R)-4-Phosphopantothenate:L-Cysteine Ligase Ec:6.3.2.5, encoded by 765111.3.1286.peg. MetaNetX MNXR4400.